Pathway: Biosynthesis of amino acids - Actinomyces marmotae
KEGG pathway amam01230
Organism: Actinomyces marmotae (Prokaryotes > Bacteria > Actinomycetota > Actinomyces)
Derived from the reference map by orthology, which does not show that the pathway is active here.
Class: Pathway map

This map presents a modular architecture of the biosynthesis pathways of twenty amino acids, which may be viewed as consisting of the core part and its extensions. The core part is the KEGG module for conversion of three-carbon compounds from glyceraldehyde-3P to pyruvate, together with the pathways around serine and glycine. This KEGG module is the most conserved one in the KEGG MODULE database and is found in almost all the completely sequenced genomes. The extensions are the pathways containing the reaction modules RM001, RM033, RM032, and RM002 for biosynthesis of branched-chain amino acids (left) and basic amino acids (bottom), and the pathways for biosynthesis of histidine and aromatic amino acids (top right). It is interesting to note that the so-called essential amino acids that cannot be synthesized in human and other organisms generally appear in these extensions. Furthermore, the bottom extension of basic amino acids appears to be most divergent containing multiple pathways for lysine biosynthesis and multiple gene sets for arginine biosynthesis.

## Valine/isoleucine biosynthesis, pyruvate => valine / 2-oxobutanoate => isoleucine (module M00019, complete in this genome)
Step 1: Pyruvate => (S)-2-Acetolactate. (S)-2-Acetolactate + CO2 <=> 2 Pyruvate (R00226, EC 2.2.1.6). Catalysed by acetolactate synthase I/II/III large subunit: HPC72_07195; acetolactate synthase I/III small subunit: ilvN (HPC72_07190).
Step 2: (S)-2-Acetolactate <=> 3-Hydroxy-3-methyl-2-oxobutanoic acid (R05071, EC 1.1.1.86). Catalysed by ketol-acid reductoisomerase: ilvC (HPC72_07185).
Step 3: 3-Hydroxy-3-methyl-2-oxobutanoic acid => (R)-2,3-Dihydroxy-3-methylbutanoate. (R)-2,3-Dihydroxy-3-methylbutanoate + NADP+ <=> 3-Hydroxy-3-methyl-2-oxobutanoic acid + NADPH + H+ (R04440, EC 1.1.1.86). Catalysed by ketol-acid reductoisomerase: ilvC.
  Alternative to steps 2-3: (S)-2-Acetolactate => (R)-2,3-Dihydroxy-3-methylbutanoate. (R)-2,3-Dihydroxy-3-methylbutanoate + NADP+ <=> (S)-2-Acetolactate + NADPH + H+ (R04439, EC 1.1.1.86). Catalysed by ketol-acid reductoisomerase: ilvC.
Step 4: (R)-2,3-Dihydroxy-3-methylbutanoate => 3-Methyl-2-oxobutanoic acid. (R)-2,3-Dihydroxy-3-methylbutanoate <=> 3-Methyl-2-oxobutanoic acid + H2O (R04441, EC 4.2.1.9). Catalysed by dihydroxy-acid dehydratase: ilvD (HPC72_08745).
Step 5: 3-Methyl-2-oxobutanoic acid <=> L-Valine. L-Valine + 2-Oxoglutarate <=> 3-Methyl-2-oxobutanoic acid + L-Glutamate (R01214, EC 2.6.1.42). Catalysed by branched-chain amino acid aminotransferase: HPC72_07175.
Step 6: New starting compound: 2-Oxobutanoate => (S)-2-Aceto-2-hydroxybutanoate. Pyruvate + 2-Oxobutanoate <=> (S)-2-Aceto-2-hydroxybutanoate + CO2 (R08648, EC 2.2.1.6). Catalysed by acetolactate synthase I/II/III large subunit: HPC72_07195; acetolactate synthase I/III small subunit: ilvN.
Step 7: (S)-2-Aceto-2-hydroxybutanoate <=> (R)-3-Hydroxy-3-methyl-2-oxopentanoate (R05069, EC 1.1.1.86). Catalysed by ketol-acid reductoisomerase: ilvC.
Step 8: (R)-3-Hydroxy-3-methyl-2-oxopentanoate => (R)-2,3-Dihydroxy-3-methylpentanoate. (R)-2,3-Dihydroxy-3-methylpentanoate + NADP+ <=> (R)-3-Hydroxy-3-methyl-2-oxopentanoate + NADPH + H+ (R05068, EC 1.1.1.86). Catalysed by ketol-acid reductoisomerase: ilvC.
Step 9: (R)-2,3-Dihydroxy-3-methylpentanoate => (S)-3-Methyl-2-oxopentanoic acid. (R)-2,3-Dihydroxy-3-methylpentanoate <=> (S)-3-Methyl-2-oxopentanoic acid + H2O (R05070, EC 4.2.1.9). Catalysed by dihydroxy-acid dehydratase: ilvD.
Step 10: (S)-3-Methyl-2-oxopentanoic acid <=> L-Isoleucine. L-Isoleucine + 2-Oxoglutarate <=> (S)-3-Methyl-2-oxopentanoic acid + L-Glutamate (R02199, EC 2.6.1.42). Catalysed by branched-chain amino acid aminotransferase: HPC72_07175.

## Methionine biosynthesis, aspartate => homoserine => methionine (module M00017, complete in this genome)
Step 1: L-Aspartate => 4-Phospho-L-aspartate. ATP + L-Aspartate <=> ADP + 4-Phospho-L-aspartate (R00480, EC 2.7.2.4). Catalysed by aspartate kinase: HPC72_00500.
Step 2: 4-Phospho-L-aspartate => L-Aspartate 4-semialdehyde. L-Aspartate 4-semialdehyde + Orthophosphate + NADP+ <=> 4-Phospho-L-aspartate + NADPH + H+ (R02291, EC 1.2.1.11). Catalysed by aspartate-semialdehyde dehydrogenase: HPC72_00505.
Step 3: L-Aspartate 4-semialdehyde => L-Homoserine. L-Homoserine + NAD+ <=> L-Aspartate 4-semialdehyde + NADH + H+ (R01773, EC 1.1.1.3). Catalysed by homoserine dehydrogenase: HPC72_07890. Alternatively: L-Homoserine + NADP+ <=> L-Aspartate 4-semialdehyde + NADPH + H+ (R01775, EC 1.1.1.3). Catalysed by homoserine dehydrogenase: HPC72_07890.
Step 4: L-Homoserine => O-Succinyl-L-homoserine. Succinyl-CoA + L-Homoserine <=> CoA + O-Succinyl-L-homoserine (R01777, EC 2.3.1.46). Catalysed by homoserine O-acetyltransferase/O-succinyltransferase: HPC72_08460.
Step 5: O-Succinyl-L-homoserine => L-Cystathionine. O-Succinyl-L-homoserine + L-Cysteine <=> L-Cystathionine + Succinate (R03260, EC 2.5.1.48). Catalysed by cystathionine gamma-synthase: HPC72_00325.
Step 6: From the product of step 3: L-Homoserine => O-Phospho-L-homoserine. ATP + L-Homoserine <=> ADP + O-Phospho-L-homoserine (R01771, EC 2.7.1.39). Catalysed by homoserine kinase: HPC72_07885.
Step 7: O-Phospho-L-homoserine => L-Cystathionine. Reaction R13363. No gene is listed for this step.
Step 8: L-Cystathionine => L-Homocysteine. L-Cystathionine + H2O <=> L-Homocysteine + Ammonia + Pyruvate (R01286, EC 4.4.1.13). Catalysed by cysteine-S-conjugate beta-lyase: HPC72_06825.
Step 9: L-Homocysteine => L-Methionine. 5-Methyltetrahydropteroyltri-L-glutamate + L-Homocysteine <=> Tetrahydropteroyltri-L-glutamate + L-Methionine (R04405, EC 2.1.1.14). Catalysed by 5-methyltetrahydropteroyltriglutamate--homocysteine methyltransferase: metE (HPC72_00990), HPC72_04205.

## Histidine biosynthesis, PRPP => histidine (module M00026, complete in this genome)
Step 1: 5-Phospho-alpha-D-ribose 1-diphosphate => 1-(5-Phospho-D-ribosyl)-ATP. 1-(5-Phospho-D-ribosyl)-ATP + Diphosphate <=> ATP + 5-Phospho-alpha-D-ribose 1-diphosphate (R01071, EC 2.4.2.17). Catalysed by ATP phosphoribosyltransferase: HPC72_05275.
Step 2: 1-(5-Phospho-D-ribosyl)-ATP => Phosphoribosyl-AMP. 1-(5-Phospho-D-ribosyl)-ATP + H2O <=> Phosphoribosyl-AMP + Diphosphate (R04035, EC 3.6.1.31). Catalysed by phosphoribosyl-ATP pyrophosphohydrolase: HPC72_05270.
Step 3: Phosphoribosyl-AMP => 5-(5-Phospho-D-ribosylaminoformimino)-1-(5-phosphoribosyl)-imidazole-4-carboxamide. Phosphoribosyl-AMP + H2O <=> 5-(5-Phospho-D-ribosylaminoformimino)-1-(5-phosphoribosyl)-imidazole-4-carboxamide (R04037, EC 3.5.4.19). Catalysed by phosphoribosyl-AMP cyclohydrolase: hisI (HPC72_04850).
Step 4: 5-(5-Phospho-D-ribosylaminoformimino)-1-(5-phosphoribosyl)-imidazole-4-carboxamide <=> N-(5'-Phospho-D-1'-ribulosylformimino)-5-amino-1-(5''-phospho-D-ribosyl)-4-imidazolecarboxamide (R04640, EC 5.3.1.16). Catalysed by phosphoribosyl isomerase A: priA (HPC72_04240).
Step 5: N-(5'-Phospho-D-1'-ribulosylformimino)-5-amino-1-(5''-phospho-D-ribosyl)-4-imidazolecarboxamide => D-erythro-1-(Imidazol-4-yl)glycerol 3-phosphate. N-(5'-Phospho-D-1'-ribulosylformimino)-5-amino-1-(5''-phospho-D-ribosyl)-4-imidazolecarboxamide + L-Glutamine <=> D-erythro-1-(Imidazol-4-yl)glycerol 3-phosphate + 1-(5'-Phosphoribosyl)-5-amino-4-imidazolecarboxamide + L-Glutamate (R04558, EC 4.3.2.10). Catalysed by imidazole glycerol-phosphate synthase subunit HisF: hisF (HPC72_04835); imidazole glycerol-phosphate synthase subunit HisH: hisH (HPC72_04235).
Step 6: D-erythro-1-(Imidazol-4-yl)glycerol 3-phosphate => 3-(Imidazol-4-yl)-2-oxopropyl phosphate. D-erythro-1-(Imidazol-4-yl)glycerol 3-phosphate <=> 3-(Imidazol-4-yl)-2-oxopropyl phosphate + H2O (R03457, EC 4.2.1.19). Catalysed by imidazoleglycerol-phosphate dehydratase: hisB (HPC72_04220).
Step 7: 3-(Imidazol-4-yl)-2-oxopropyl phosphate => L-Histidinol phosphate. L-Histidinol phosphate + 2-Oxoglutarate <=> 3-(Imidazol-4-yl)-2-oxopropyl phosphate + L-Glutamate (R03243, EC 2.6.1.9). Catalysed by histidinol-phosphate aminotransferase: hisC (HPC72_00180), HPC72_04215.
Step 8: L-Histidinol phosphate => L-Histidinol. L-Histidinol phosphate + H2O <=> L-Histidinol + Orthophosphate (R03013, EC 3.1.3.15). Catalysed by histidinol-phosphatase: hisN (HPC72_02170).
Step 9: L-Histidinol => L-Histidinal. L-Histidinol + NAD+ <=> L-Histidinal + NADH + H+ (R03012, EC 1.1.1.23). Catalysed by histidinol dehydrogenase: hisD (HPC72_04170).
Step 10: L-Histidinal => L-Histidine. L-Histidinal + H2O + NAD+ <=> L-Histidine + NADH + H+ (R01163, EC 1.1.1.23). Catalysed by histidinol dehydrogenase: hisD.

## Lysine biosynthesis, DAP dehydrogenase pathway, aspartate => lysine (module M00526, complete in this genome)
Step 1: L-Aspartate => 4-Phospho-L-aspartate. Reaction R00480 (HPC72_00500), as in step 1 of module M00017.
Step 2: 4-Phospho-L-aspartate => L-Aspartate 4-semialdehyde. Reaction R02291 (HPC72_00505), as in step 2 of module M00017.
Step 3: L-Aspartate 4-semialdehyde => (2S,4S)-4-Hydroxy-2,3,4,5-tetrahydrodipicolinate. L-Aspartate 4-semialdehyde + Pyruvate <=> (2S,4S)-4-Hydroxy-2,3,4,5-tetrahydrodipicolinate + H2O (R10147, EC 4.3.3.7). Catalysed by 4-hydroxy-tetrahydrodipicolinate synthase: dapA (HPC72_04005), HPC72_06990.
Step 4: (2S,4S)-4-Hydroxy-2,3,4,5-tetrahydrodipicolinate => 2,3,4,5-Tetrahydrodipicolinate. 2,3,4,5-Tetrahydrodipicolinate + NAD+ + H2O <=> (2S,4S)-4-Hydroxy-2,3,4,5-tetrahydrodipicolinate + NADH + H+ (R04198, EC 1.17.1.8). Catalysed by 4-hydroxy-tetrahydrodipicolinate reductase: HPC72_03995. Alternatively: 2,3,4,5-Tetrahydrodipicolinate + NADP+ + H2O <=> (2S,4S)-4-Hydroxy-2,3,4,5-tetrahydrodipicolinate + NADPH + H+ (R04199, EC 1.17.1.8). Catalysed by 4-hydroxy-tetrahydrodipicolinate reductase: HPC72_03995.
Step 5: 2,3,4,5-Tetrahydrodipicolinate => L-2-Amino-6-oxoheptanedioate. L-2-Amino-6-oxoheptanedioate <=> 2,3,4,5-Tetrahydrodipicolinate + H2O (R04336). Non-enzymatic.
Step 6: L-2-Amino-6-oxoheptanedioate => meso-2,6-Diaminoheptanedioate. meso-2,6-Diaminoheptanedioate + NADP+ + H2O <=> L-2-Amino-6-oxoheptanedioate + Ammonia + NADPH + H+ (R02755, EC 1.4.1.16). Catalysed by diaminopimelate dehydrogenase: HPC72_08615.
Step 7: meso-2,6-Diaminoheptanedioate => L-Lysine. meso-2,6-Diaminoheptanedioate <=> L-Lysine + CO2 (R00451, EC 4.1.1.20). Catalysed by diaminopimelate decarboxylase: lysA (HPC72_07895).

## Tryptophan biosynthesis, chorismate => tryptophan (module M00023, complete in this genome)
Step 1: Chorismate => Anthranilate. Chorismate + Ammonia <=> Anthranilate + Pyruvate + H2O (R00985, EC 4.1.3.27). Catalysed by anthranilate synthase component I: HPC72_04300; anthranilate synthase component II: HPC72_04295. Alternatively: Chorismate + L-Glutamine <=> Anthranilate + Pyruvate + L-Glutamate (R00986, EC 4.1.3.27). Catalysed by anthranilate synthase component I: HPC72_04300; anthranilate synthase component II: HPC72_04295.
Step 2: Anthranilate => N-(5-Phospho-D-ribosyl)anthranilate. N-(5-Phospho-D-ribosyl)anthranilate + Diphosphate <=> Anthranilate + 5-Phospho-alpha-D-ribose 1-diphosphate (R01073, EC 2.4.2.18). Catalysed by anthranilate phosphoribosyltransferase: trpD (HPC72_04290).
Step 3: N-(5-Phospho-D-ribosyl)anthranilate <=> 1-(2-Carboxyphenylamino)-1-deoxy-D-ribulose 5-phosphate (R03509, EC 5.3.1.24). Catalysed by phosphoribosyl isomerase A: priA.
Step 4: 1-(2-Carboxyphenylamino)-1-deoxy-D-ribulose 5-phosphate => Indoleglycerol phosphate. 1-(2-Carboxyphenylamino)-1-deoxy-D-ribulose 5-phosphate <=> Indoleglycerol phosphate + CO2 + H2O (R03508, EC 4.1.1.48). Catalysed by indole-3-glycerol phosphate synthase: HPC72_04860.
Step 5: Indoleglycerol phosphate => L-Tryptophan. L-Serine + Indoleglycerol phosphate <=> L-Tryptophan + D-Glyceraldehyde 3-phosphate + H2O (R02722, EC 4.2.1.20). Catalysed by tryptophan synthase alpha chain: trpA (HPC72_04280); tryptophan synthase beta chain: trpB (HPC72_04285), trpB (HPC72_04305).

## Glycolysis, core module involving three-carbon compounds (module M00002, complete in this genome)
Step 1: Glycerone phosphate <=> D-Glyceraldehyde 3-phosphate. D-Glyceraldehyde 3-phosphate <=> Glycerone phosphate (R01015, EC 5.3.1.1). Catalysed by triosephosphate isomerase (TIM): HPC72_05040.
Step 2: D-Glyceraldehyde 3-phosphate <=> 3-Phospho-D-glyceroyl phosphate. D-Glyceraldehyde 3-phosphate + Orthophosphate + NAD+ <=> 3-Phospho-D-glyceroyl phosphate + NADH + H+ (R01061, EC 1.2.1.12). Catalysed by glyceraldehyde 3-phosphate dehydrogenase (phosphorylating): gap (HPC72_05030).
Step 3: 3-Phospho-D-glyceroyl phosphate <=> 3-Phospho-D-glycerate. ATP + 3-Phospho-D-glycerate <=> ADP + 3-Phospho-D-glyceroyl phosphate (R01512, EC 2.7.2.3). Catalysed by phosphoglycerate kinase: pgk (HPC72_05035).
Step 4: 3-Phospho-D-glycerate <=> 2-Phospho-D-glycerate. 2-Phospho-D-glycerate <=> 3-Phospho-D-glycerate (R01518, EC 5.4.2.11). Catalysed by 2,3-bisphosphoglycerate-dependent phosphoglycerate mutase: HPC72_00930; 2,3-bisphosphoglycerate-dependent phosphoglycerate mutase: HPC72_05815.
Step 5: 2-Phospho-D-glycerate <=> Phosphoenolpyruvate. 2-Phospho-D-glycerate <=> Phosphoenolpyruvate + H2O (R00658, EC 4.2.1.11). Catalysed by enolase 1/2/3: eno (HPC72_08810).
Step 6: Phosphoenolpyruvate => Pyruvate. ATP + Pyruvate <=> ADP + Phosphoenolpyruvate (R00200, EC 2.7.1.40). Catalysed by pyruvate kinase: pyk (HPC72_04870).

## Ornithine biosynthesis, glutamate => ornithine (module M00028, complete in this genome)
Step 1: L-Glutamate => N-Acetyl-L-glutamate. Acetyl-CoA + L-Glutamate <=> CoA + N-Acetyl-L-glutamate (R00259, EC 2.3.1.1). Catalysed by amino-acid N-acetyltransferase: HPC72_08170; glutamate N-acetyltransferase / amino-acid N-acetyltransferase: argJ (HPC72_06215).
Step 2: N-Acetyl-L-glutamate => N-Acetyl-L-glutamate 5-phosphate. ATP + N-Acetyl-L-glutamate <=> ADP + N-Acetyl-L-glutamate 5-phosphate (R02649, EC 2.7.2.8). Catalysed by acetylglutamate kinase: argB (HPC72_06210).
Step 3: N-Acetyl-L-glutamate 5-phosphate => N-Acetyl-L-glutamate 5-semialdehyde. N-Acetyl-L-glutamate 5-semialdehyde + Orthophosphate + NADP+ <=> N-Acetyl-L-glutamate 5-phosphate + NADPH + H+ (R03443, EC 1.2.1.38). Catalysed by N-acetyl-gamma-glutamyl-phosphate reductase: HPC72_06220.
Step 4: N-Acetyl-L-glutamate 5-semialdehyde => N-Acetylornithine. N-Acetylornithine + 2-Oxoglutarate <=> N-Acetyl-L-glutamate 5-semialdehyde + L-Glutamate (R02283, EC 2.6.1.11). Catalysed by acetylornithine/N-succinyldiaminopimelate aminotransferase: HPC72_06205.
Step 5: N-Acetylornithine => L-Ornithine. N-Acetylornithine + L-Glutamate <=> L-Ornithine + N-Acetyl-L-glutamate (R02282, EC 2.3.1.35). Catalysed by glutamate N-acetyltransferase / amino-acid N-acetyltransferase: argJ.

## Pentose phosphate pathway, non-oxidative phase, fructose-6P => ribose-5P (module M00007, complete in this genome)
Step 1: D-Fructose 6-phosphate + D-Glyceraldehyde 3-phosphate <=> D-Erythrose 4-phosphate + D-Xylulose 5-phosphate (R01067, EC 2.2.1.1). Catalysed by transketolase: HPC72_08210, HPC72_09865, HPC72_09870.
Step 2: D-Erythrose 4-phosphate + D-Fructose 6-phosphate <=> Sedoheptulose 7-phosphate + D-Glyceraldehyde 3-phosphate. Sedoheptulose 7-phosphate + D-Glyceraldehyde 3-phosphate <=> D-Erythrose 4-phosphate + D-Fructose 6-phosphate (R08575, EC 2.2.1.2). Catalysed by transaldolase: HPC72_02720.
Step 3: Sedoheptulose 7-phosphate + D-Glyceraldehyde 3-phosphate <=> D-Ribose 5-phosphate + D-Xylulose 5-phosphate (R01641, EC 2.2.1.1). Catalysed by transketolase: HPC72_08210, HPC72_09865, HPC72_09870.
Step 4: D-Xylulose 5-phosphate <=> D-Ribulose 5-phosphate. D-Ribulose 5-phosphate <=> D-Xylulose 5-phosphate (R01529, EC 5.1.3.1). Catalysed by ribulose-phosphate 3-epimerase: rpe (HPC72_05335).
Step 5: D-Ribulose 5-phosphate <=> D-Ribose 5-phosphate. D-Ribose 5-phosphate <=> D-Ribulose 5-phosphate (R01056, EC 5.3.1.6). Catalysed by ribose 5-phosphate isomerase B: HPC72_07615, HPC72_08205.

## Serine biosynthesis, glycerate-3P => serine (module M00020, complete in this genome)
Step 1: 3-Phospho-D-glycerate <=> 3-Phosphonooxypyruvate. 3-Phospho-D-glycerate + NAD+ <=> 3-Phosphonooxypyruvate + NADH + H+ (R01513, EC 1.1.1.95). Catalysed by D-3-phosphoglycerate dehydrogenase / 2-oxoglutarate reductase: HPC72_09920.
Step 2: 3-Phosphonooxypyruvate <=> O-Phospho-L-serine. O-Phospho-L-serine + 2-Oxoglutarate <=> 3-Phosphonooxypyruvate + L-Glutamate (R04173, EC 2.6.1.52). Catalysed by phosphoserine aminotransferase: serC (HPC72_09925).
Step 3: O-Phospho-L-serine => L-Serine. O-Phospho-L-serine + H2O <=> L-Serine + Orthophosphate (R00582, EC 3.1.3.3). Catalysed by phosphoserine phosphatase: serB (HPC72_04480).

## Citrate cycle, first carbon oxidation, oxaloacetate => 2-oxoglutarate (module M00010, complete in this genome)
Step 1: Oxaloacetate + Acetyl-CoA => Citrate. Citrate + CoA <=> Acetyl-CoA + H2O + Oxaloacetate (R00351, EC 2.3.3.1). Catalysed by citrate synthase: HPC72_08495.
Step 2: Citrate => Isocitrate. Citrate <=> cis-Aconitate + H2O (R01325, EC 4.2.1.3). Catalysed by aconitate hydratase: acnA (HPC72_04690). Then: Isocitrate <=> cis-Aconitate + H2O (R01900, EC 4.2.1.3). Catalysed by aconitate hydratase: acnA. Alternatively: Citrate <=> Isocitrate (R01324, EC 4.2.1.3). Catalysed by aconitate hydratase: acnA.
Step 3: Isocitrate => 2-Oxoglutarate. Isocitrate + NADP+ <=> Oxalosuccinate + NADPH + H+ (R01899, EC 1.1.1.42). Catalysed by isocitrate dehydrogenase: HPC72_07985. Then: Oxalosuccinate <=> 2-Oxoglutarate + CO2 (R00268, EC 1.1.1.42). Catalysed by isocitrate dehydrogenase: HPC72_07985. Alternatively: Isocitrate + NADP+ <=> 2-Oxoglutarate + CO2 + NADPH + H+ (R00267, EC 1.1.1.42). Catalysed by isocitrate dehydrogenase: HPC72_07985.

## Proline biosynthesis, glutamate => proline (module M00015, complete in this genome)
Step 1: L-Glutamate => L-Glutamyl 5-phosphate. ATP + L-Glutamate <=> ADP + L-Glutamyl 5-phosphate (R00239, EC 2.7.2.11). Catalysed by glutamate 5-kinase: proB (HPC72_06410).
Step 2: L-Glutamyl 5-phosphate => L-Glutamate 5-semialdehyde. L-Glutamate 5-semialdehyde + Orthophosphate + NADP+ <=> L-Glutamyl 5-phosphate + NADPH + H+ (R03313, EC 1.2.1.41). Catalysed by glutamate-5-semialdehyde dehydrogenase: HPC72_06400.
Step 3: L-Glutamate 5-semialdehyde => (S)-1-Pyrroline-5-carboxylate. L-Glutamate 5-semialdehyde <=> (S)-1-Pyrroline-5-carboxylate + H2O (R03314). Non-enzymatic.
Step 4: (S)-1-Pyrroline-5-carboxylate => L-Proline. L-Proline + NADP+ <=> (S)-1-Pyrroline-5-carboxylate + NADPH + H+ (R01251, EC 1.5.1.2). Catalysed by pyrroline-5-carboxylate reductase: proC (HPC72_07375).

## Arginine biosynthesis, ornithine => arginine (module M00844, complete in this genome)
Step 1: Carbamoyl phosphate + L-Ornithine => L-Citrulline. Carbamoyl phosphate + L-Ornithine <=> Orthophosphate + L-Citrulline (R01398, EC 2.1.3.3). Catalysed by ornithine carbamoyltransferase: argF (HPC72_00885).
Step 2: L-Citrulline + L-Aspartate => N-(L-Arginino)succinate. ATP + L-Citrulline + L-Aspartate <=> AMP + Diphosphate + N-(L-Arginino)succinate (R01954, EC 6.3.4.5). Catalysed by argininosuccinate synthase: HPC72_06195.
Step 3: N-(L-Arginino)succinate => L-Arginine + Fumarate. N-(L-Arginino)succinate <=> Fumarate + L-Arginine (R01086, EC 4.3.2.1). Catalysed by argininosuccinate lyase: argH (HPC72_06185).

## Cysteine biosynthesis, serine => cysteine (module M00021, complete in this genome)
Step 1: L-Serine => O-Acetyl-L-serine. L-Serine + Acetyl-CoA <=> O-Acetyl-L-serine + CoA (R00586, EC 2.3.1.30). Catalysed by serine O-acetyltransferase: cysE (HPC72_07600).
Step 2: O-Acetyl-L-serine + Hydrogen sulfide => L-Cysteine. O-Acetyl-L-serine + Hydrogen sulfide <=> L-Cysteine + Acetate (R00897, EC 2.5.1.47). Catalysed by cysteine synthase: cysK (HPC72_07595).

## Lysine biosynthesis, succinyl-DAP pathway, aspartate => lysine (module M00016, partly present)
Step 1: L-Aspartate => 4-Phospho-L-aspartate. Reaction R00480 (HPC72_00500), as in step 1 of module M00017.
Step 2: 4-Phospho-L-aspartate => L-Aspartate 4-semialdehyde. Reaction R02291 (HPC72_00505), as in step 2 of module M00017.
Step 3: L-Aspartate 4-semialdehyde => (2S,4S)-4-Hydroxy-2,3,4,5-tetrahydrodipicolinate. Reaction R10147 (dapA, HPC72_06990), as in step 3 of module M00526.
Step 4: (2S,4S)-4-Hydroxy-2,3,4,5-tetrahydrodipicolinate => 2,3,4,5-Tetrahydrodipicolinate. Reaction R04198 (HPC72_03995), as in step 4 of module M00526. Alternatively: Reaction R04199 (HPC72_03995), as in step 4 of module M00526.
Step 5: 2,3,4,5-Tetrahydrodipicolinate => N-Succinyl-2-L-amino-6-oxoheptanedioate. Succinyl-CoA + 2,3,4,5-Tetrahydrodipicolinate + H2O <=> CoA + N-Succinyl-2-L-amino-6-oxoheptanedioate (R04365, EC 2.3.1.117). Catalysed by 2,3,4,5-tetrahydropyridine-2,6-dicarboxylate N-succinyltransferase: dapD (HPC72_08490).
Step 6: N-Succinyl-2-L-amino-6-oxoheptanedioate => N-Succinyl-LL-2,6-diaminoheptanedioate. N-Succinyl-LL-2,6-diaminoheptanedioate + 2-Oxoglutarate <=> N-Succinyl-2-L-amino-6-oxoheptanedioate + L-Glutamate (R04475, EC 2.6.1.17). Catalysed by acetylornithine/N-succinyldiaminopimelate aminotransferase: HPC72_06205.
Step 7: N-Succinyl-LL-2,6-diaminoheptanedioate => LL-2,6-Diaminoheptanedioate. Reaction R02734. No gene is listed for this step.
Step 8: LL-2,6-Diaminoheptanedioate <=> meso-2,6-Diaminoheptanedioate (R02735, EC 5.1.1.7). Catalysed by diaminopimelate epimerase: HPC72_06650.
Step 9: meso-2,6-Diaminoheptanedioate => L-Lysine. Reaction R00451 (lysA), as in step 7 of module M00526.

## Shikimate pathway, phosphoenolpyruvate + erythrose-4P => chorismate (module M00022, partly present)
Step 1: Phosphoenolpyruvate + D-Erythrose 4-phosphate => 2-Dehydro-3-deoxy-D-arabino-heptonate 7-phosphate. Phosphoenolpyruvate + D-Erythrose 4-phosphate + H2O <=> 2-Dehydro-3-deoxy-D-arabino-heptonate 7-phosphate + Orthophosphate (R01826, EC 2.5.1.54). Catalysed by 3-deoxy-7-phosphoheptulonate synthase: HPC72_04575.
Step 2: 2-Dehydro-3-deoxy-D-arabino-heptonate 7-phosphate => 3-Dehydroquinate. 2-Dehydro-3-deoxy-D-arabino-heptonate 7-phosphate <=> 3-Dehydroquinate + Orthophosphate (R03083, EC 4.2.3.4). Catalysed by shikimate kinase / 3-dehydroquinate synthase: aroB (HPC72_05450).
Step 3: 3-Dehydroquinate => 3-Dehydroshikimate. 3-Dehydroquinate <=> 3-Dehydroshikimate + H2O (R03084, EC 4.2.1.10). Catalysed by 3-dehydroquinate dehydratase I: HPC72_08790.
Step 4: 3-Dehydroshikimate => Shikimate. Reaction R02413. No gene is listed for this step.
Step 5: Shikimate => Shikimate 3-phosphate. ATP + Shikimate <=> ADP + Shikimate 3-phosphate (R02412, EC 2.7.1.71). Catalysed by shikimate kinase: HPC72_05445; shikimate kinase / 3-dehydroquinate synthase: aroB.
Step 6: Shikimate 3-phosphate => 5-O-(1-Carboxyvinyl)-3-phosphoshikimate. Phosphoenolpyruvate + Shikimate 3-phosphate <=> Orthophosphate + 5-O-(1-Carboxyvinyl)-3-phosphoshikimate (R03460, EC 2.5.1.19). Catalysed by 3-phosphoshikimate 1-carboxyvinyltransferase: HPC72_02285.
Step 7: 5-O-(1-Carboxyvinyl)-3-phosphoshikimate => Chorismate. 5-O-(1-Carboxyvinyl)-3-phosphoshikimate <=> Chorismate + Orthophosphate (R01714, EC 4.2.3.5). Catalysed by chorismate synthase: aroC (HPC72_05455).

## Phenylalanine biosynthesis, chorismate => phenylpyruvate => phenylalanine (module M00024, partly present)
Step 1: Chorismate <=> Prephenate (R01715, EC 5.4.99.5). Catalysed by chorismate mutase: HPC72_07415.
Step 2: Prephenate => Phenylpyruvate. Prephenate <=> Phenylpyruvate + H2O + CO2 (R01373, EC 4.2.1.51). Catalysed by prephenate dehydratase: pheA (HPC72_00270).
Step 3: Phenylpyruvate => L-Phenylalanine. L-Phenylalanine + 2-Oxoglutarate <=> Phenylpyruvate + L-Glutamate (R00694, EC 2.6.1.1, 2.6.1.9). Catalysed by aspartate aminotransferase: HPC72_08035; histidinol-phosphate aminotransferase: hisC, HPC72_04215.

## Tyrosine biosynthesis, chorismate => HPP => tyrosine (module M00025, partly present)
Step 1: Chorismate => Prephenate. Reaction R01715 (HPC72_07415), as in step 1 of module M00024.
Step 2: Prephenate => 3-(4-Hydroxyphenyl)pyruvate. Prephenate + NAD+ <=> 3-(4-Hydroxyphenyl)pyruvate + CO2 + NADH + H+ (R01728, EC 1.3.1.12). Catalysed by prephenate dehydrogenase: HPC72_05075.
Step 3: 3-(4-Hydroxyphenyl)pyruvate => L-Tyrosine. L-Tyrosine + 2-Oxoglutarate <=> 3-(4-Hydroxyphenyl)pyruvate + L-Glutamate (R00734, EC 2.6.1.1, 2.6.1.9). Catalysed by aspartate aminotransferase: HPC72_08035; histidinol-phosphate aminotransferase: hisC, HPC72_04215.

## Isoleucine biosynthesis, pyruvate => 2-oxobutanoate (module M00535, partly present)
Step 1: Pyruvate => (R)-2-Methylmalate. Reaction R07399. No gene is listed for this step.
Step 2: (R)-2-Methylmalate => 2-Methylmaleate. (R)-2-Methylmalate <=> 2-Methylmaleate + H2O (R03896, EC 4.2.1.35). Catalysed by 3-isopropylmalate/(R)-2-methylmalate dehydratase large subunit: leuC (HPC72_06585); 3-isopropylmalate/(R)-2-methylmalate dehydratase small subunit: leuD (HPC72_06580).
Step 3: 2-Methylmaleate => D-erythro-3-Methylmalate. 2-Methylmaleate + H2O <=> D-erythro-3-Methylmalate (R03898, EC 4.2.1.35). Catalysed by 3-isopropylmalate/(R)-2-methylmalate dehydratase large subunit: leuC; 3-isopropylmalate/(R)-2-methylmalate dehydratase small subunit: leuD.
Step 4: D-erythro-3-Methylmalate => 2-Oxobutanoate. 2-Oxobutanoate + CO2 + NADH + H+ <=> D-erythro-3-Methylmalate + NAD+ (R00994, EC 1.1.1.85). Catalysed by 3-isopropylmalate dehydrogenase: HPC72_07180.

## Cysteine biosynthesis, methionine => cysteine (module M00609, partly present)
Step 1: L-Methionine => S-Adenosyl-L-methionine. Orthophosphate + Diphosphate + S-Adenosyl-L-methionine <=> ATP + L-Methionine + H2O (R00177, EC 2.5.1.6). Catalysed by S-adenosylmethionine synthetase: HPC72_05365.
Step 2: S-Adenosyl-L-methionine => S-Adenosyl-L-homocysteine. Reaction R10404. No gene is listed for this step.
Step 3: S-Adenosyl-L-homocysteine => S-Ribosyl-L-homocysteine. S-Adenosyl-L-homocysteine + H2O <=> S-Ribosyl-L-homocysteine + Adenine (R00194, EC 3.2.2.9). Catalysed by adenosylhomocysteine nucleosidase: mtnN (HPC72_09700).
Step 4: S-Ribosyl-L-homocysteine => L-Homocysteine. S-Ribosyl-L-homocysteine <=> (S)-4,5-Dihydroxypentane-2,3-dione + L-Homocysteine (R01291, EC 4.4.1.21). Catalysed by S-ribosylhomocysteine lyase: HPC72_09690.
Step 5: L-Homocysteine => L-Cystathionine. Reaction R10305. No gene is listed for this step.
Step 6: L-Cystathionine => L-Cysteine. Reaction R01001. No gene is listed for this step.

## Formaldehyde assimilation, ribulose monophosphate pathway (module M00345, partly present)
Step 1: D-Ribulose 5-phosphate + Formaldehyde <=> D-arabino-Hex-3-ulose 6-phosphate. Reaction R05338. No gene is listed for this step.
Step 2: D-arabino-Hex-3-ulose 6-phosphate <=> D-Fructose 6-phosphate. Reaction R05339. No gene is listed for this step.
Step 3: D-Fructose 6-phosphate <=> D-Fructose 1,6-bisphosphate. ATP + D-Fructose 6-phosphate <=> ADP + D-Fructose 1,6-bisphosphate (R00756, EC 2.7.1.11). Catalysed by 6-phosphofructokinase 1: HPC72_07695.
Step 4: D-Fructose 1,6-bisphosphate <=> D-Glyceraldehyde 3-phosphate. D-Fructose 1,6-bisphosphate <=> Glycerone phosphate + D-Glyceraldehyde 3-phosphate (R01068, EC 4.1.2.13). Catalysed by fructose-bisphosphate aldolase, class I: HPC72_00235; fructose-bisphosphate aldolase, class II: fbaA (HPC72_01185).

## Further reactions
  L-Threonine => 2-Oxobutanoate. L-Threonine <=> 2-Oxobutanoate + Ammonia (R00996, EC 4.3.1.19). Catalysed by threonine dehydratase: ilvA (HPC72_08740).
  O-Phospho-L-homoserine => L-Threonine. O-Phospho-L-homoserine + H2O <=> L-Threonine + Orthophosphate (R01466, EC 4.2.3.1). Catalysed by threonine synthase: HPC72_09960.
  L-Arogenate => L-Phenylalanine. L-Arogenate <=> L-Phenylalanine + H2O + CO2 (R00691, EC 4.2.1.51). Catalysed by prephenate dehydratase: pheA.
  D-Ribose 5-phosphate => 5-Phospho-alpha-D-ribose 1-diphosphate. ATP + D-Ribose 5-phosphate <=> AMP + 5-Phospho-alpha-D-ribose 1-diphosphate (R01049, EC 2.7.6.1). Catalysed by ribose-phosphate pyrophosphokinase: HPC72_08840.
  3-Methyl-2-oxobutanoic acid => alpha-Isopropylmalate. alpha-Isopropylmalate + CoA <=> Acetyl-CoA + 3-Methyl-2-oxobutanoic acid + H2O (R01213, EC 2.3.3.13). Catalysed by 2-isopropylmalate synthase: leuA (HPC72_04420), HPC72_07095.
  alpha-Isopropylmalate => (2R,3S)-3-Isopropylmalate. (2R,3S)-3-Isopropylmalate <=> alpha-Isopropylmalate (R10170, EC 4.2.1.33). Catalysed by 3-isopropylmalate/(R)-2-methylmalate dehydratase large subunit: leuC; 3-isopropylmalate/(R)-2-methylmalate dehydratase small subunit: leuD.
  (2R,3S)-3-Isopropylmalate => 4-Methyl-2-oxopentanoate. (2R,3S)-3-Isopropylmalate + NAD+ <=> 4-Methyl-2-oxopentanoate + CO2 + NADH + H+ (R10052, EC 1.1.1.85). Catalysed by 3-isopropylmalate dehydrogenase: HPC72_07180.
  L-Aspartate <=> Oxaloacetate. L-Aspartate + 2-Oxoglutarate <=> Oxaloacetate + L-Glutamate (R00355, EC 2.6.1.1). Catalysed by aspartate aminotransferase: HPC72_08035.
  L-Glutamate => L-Glutamine. ATP + L-Glutamate + Ammonia <=> ADP + Orthophosphate + L-Glutamine (R00253, EC 6.3.1.2). Catalysed by glutamine synthetase: glnA (HPC72_05775), glnA (HPC72_05805).
  Glycine <=> L-Serine. 5,10-Methylenetetrahydrofolate + Glycine + H2O <=> Tetrahydrofolate + L-Serine (R00945, EC 2.1.2.1). Catalysed by glycine hydroxymethyltransferase: HPC72_02995.
  L-Serine => Pyruvate. L-Serine <=> Pyruvate + Ammonia (R00220, EC 4.3.1.19). Catalysed by threonine dehydratase: ilvA.
  (S)-1-Pyrroline-5-carboxylate => L-Proline. L-Proline + NAD+ <=> (S)-1-Pyrroline-5-carboxylate + NADH + H+ (R01248, EC 1.5.1.2). Catalysed by pyrroline-5-carboxylate reductase: proC.
  O-Phospho-L-serine => L-Cysteine. O-Phospho-L-serine + Hydrogen sulfide <=> L-Cysteine + Orthophosphate (R07274, EC 2.5.1.47). Catalysed by cysteine synthase: cysK.
  L-Histidinol => L-Histidine. L-Histidinol + 2 NAD+ + H2O <=> L-Histidine + 2 NADH + 2 H+ (R01158, EC 1.1.1.23). Catalysed by histidinol dehydrogenase: hisD.
  L-Leucine <=> 4-Methyl-2-oxopentanoate. L-Leucine + 2-Oxoglutarate <=> 4-Methyl-2-oxopentanoate + L-Glutamate (R01090, EC 2.6.1.42). Catalysed by branched-chain amino acid aminotransferase: HPC72_07175.

## Modules complete in this genome
  Lysine biosynthesis, DAP dehydrogenase pathway, aspartate => lysine (M00526)
  Valine/isoleucine biosynthesis, pyruvate => valine / 2-oxobutanoate => isoleucine (M00019)
  Serine biosynthesis, glycerate-3P => serine (M00020)
  Cysteine biosynthesis, serine => cysteine (M00021)
  Tryptophan biosynthesis, chorismate => tryptophan (M00023)
  Histidine biosynthesis, PRPP => histidine (M00026)
  Ornithine biosynthesis, glutamate => ornithine (M00028)
  Citrate cycle, first carbon oxidation, oxaloacetate => 2-oxoglutarate (M00010)
  Glycolysis, core module involving three-carbon compounds (M00002)
  PRPP biosynthesis, ribose-5P => PRPP (M00005)
  Pentose phosphate pathway, non-oxidative phase, fructose-6P => ribose-5P (M00007)
  Proline biosynthesis, glutamate => proline (M00015)
  Methionine biosynthesis, aspartate => homoserine => methionine (M00017)
  Threonine biosynthesis, aspartate => homoserine => threonine (M00018)
  Isoleucine biosynthesis, threonine => 2-oxobutanoate => isoleucine (M00570)
  Leucine biosynthesis, 2-oxoisovalerate => 2-oxoisocaproate (M00432)
  Arginine biosynthesis, ornithine => arginine (M00844)
